One subsystem of Brevundimonas-naejangsanensis (paromita98/RECONSTRUCTION-OF-GENOME-SCALE-METABOLIC-MODEL), a genome-scale metabolic model of Brevundimonas naejangsanensis: 4 reactions and 4 genes.

- L-Histidine => NH3 + Urocanate in the cytosol. L-histidine ammonia-lyase (urocanate-forming) (EC 4.3.1.3), encoded by NZ_CP032707_1_2440096_2438627.
- H2O + Urocanate => H+ + 4-Imidazolone-5-propanoate in the cytosol. 4,5-Dihydro-4-oxo-5-imidazolepropanoate hydro-lyase (EC 4.2.1.49), encoded by NZ_CP032707_1_2441759_2440116.
- H2O + H+ + 4-Imidazolone-5-propanoate => N-Formimino-L-glutamate in the cytosol. 4-imidazolone-5-propanoate amidohydrolase (EC 3.5.2.7), encoded by NZ_CP032707_1_2443610_2444776.
- H2O + 5-10-Methenyltetrahydrofolate <=> H+ + 10-Formyltetrahydrofolate in the cytosol. 5,10-Methenyltetrahydrofolate 5-hydrolase(decyclizing) (EC 3.5.4.9), encoded by NZ_CP032707_1_2434179_2433292.

Subsystem: L-histidine degradation III